A KEGG organism pathway
Organism: Enterobacter hormaechei subsp. xiangfangensis (Prokaryotes > Bacteria > Enterobacteria > Enterobacter)
Genes are placed on KEGG's reference pathway by orthology. The organism may not use every step.

## Reactions
  Benzoyl phosphate => Benzoate. Benzoyl phosphate + H2O <=> Benzoate + Orthophosphate (R01421, EC 3.6.1.7). Catalysed by acylphosphatase: BFV63_07705.
  Phenol => 4-Hydroxybenzoate. 4-Hydroxybenzoate <=> Phenol + CO2 (R01238, EC 4.1.1.61). Catalysed by vanillate/4-hydroxybenzoate decarboxylase subunit C: BFV63_17410; flavin prenyltransferase: BFV63_15315, BFV63_17415; vanillate/4-hydroxybenzoate decarboxylase subunit D: BFV63_17405.
  Crotonoyl-CoA => (S)-3-Hydroxybutanoyl-CoA. (S)-3-Hydroxybutanoyl-CoA <=> Crotonoyl-CoA + H2O (R03026, EC 4.2.1.17). Catalysed by enoyl-CoA hydratase: BFV63_10455.
  Gallate => 1,2,3-Trihydroxybenzene. Gallate <=> 1,2,3-Trihydroxybenzene + CO2 (R03247, EC 4.1.1.59). Catalysed by gallate decarboxylase subunit C: BFV63_11235.

Name of this pathway: Aminobenzoate degradation - Enterobacter hormaechei subsp. xiangfangensis
KEGG pathway exf00627
Class: Metabolism > Xenobiotics biodegradation and metabolism
